Cardiolipin Biosynthesis CL(i-12:0/15:0/i-18:0/23:0) (SMP0311707)

Organism: Mus musculus
Category: Metabolite Pathway / Metabolic

Description
Cardiolipin (CL) is an important component of the inner mitochondrial membrane where it constitutes about 20% of the total lipid composition. It is essential for the optimal function of numerous enzymes that are involved in mitochondrial energy metabolism (Wikipedia). Cardiolipin biosynthesis occurs mainly in the mitochondria, but there also exists an alternative synthesis route for CDP-diacylglycerol that takes place in the endoplasmic reticulum. This second route may supplement this pathway. All membrane-localized enzymes are coloured dark green in the image. First, dihydroxyacetone phosphate (or glycerone phosphate) from glycolysis is used by the cytosolic enzyme glycerol-3-phosphate dehydrogenase [NAD(+)] to synthesize sn-glycerol 3-phosphate. Second, the mitochondrial outer membrane enzyme glycerol-3-phosphate acyltransferase esterifies an acyl-group to the sn-1 position of sn-glycerol 3-phosphate to form 1-acyl-sn-glycerol 3-phosphate (lysophosphatidic acid or LPA). Third, the enzyme 1-acyl-sn-glycerol-3-phosphate acyltransferase converts LPA into phosphatidic acid (PA or 1,2-diacyl-sn-glycerol 3-phosphate) by esterifying an acyl-group to the sn-2 position of the glycerol backbone. PA is then transferred to the inner mitochondrial membrane to continue cardiolipin synthesis. Fourth, magnesium-dependent phosphatidate cytidylyltransferase catalyzes the conversion of PA into CDP-diacylglycerol. Fifth, CDP-diacylglycerol--glycerol-3-phosphate 3-phosphatidyltransferase synthesizes phosphatidylglycerophosphate (PGP). Sixth, phosphatidylglycerophosphatase and protein-tyrosine phosphatase dephosphorylates PGP to form phosphatidylglycerol (PG). Last, cardiolipin synthase catalyzes the synthesis of cardiolipin by transferring a phosphatidyl group from a second CDP-diacylglycerol to PG. It requires a divalent metal cation cofactor.

References
PMID 3027100, PMID 3755721, PMID 3015943, PMID 1721057, PMID 16682971, PMID 16141072